SRR9219977.asm1 (Gibbons-Lab/2021_microbiome_course_data): Transport, Outer Membrane
Organism: an organism or community that the file does not name
23 reactions.
The model file names no subsystems; reactions are grouped by the subsystem or pathway that their identifiers have in BiGG, VMH, KEGG or MetaCyc, so a group may be only a fragment of its pathway.

1. 1,4-alpha-D-glucan transport via diffusion (extracellular to periplasm) irreversible (14GLUCANtexi), EC 2.4.1.161
   1,4-alpha-D-glucan [extracellular space] -> 1,4-alpha-D-glucan [periplasm]

2. 2 5 diketo D gluconate transport via diffusion  extracellular to periplasm (25DKGLCNtex)
   2,5-diketo-D-gluconate [extracellular space] <-> 2,5-diketo-D-gluconate [periplasm]

3. 3OXOADPt LPAREN ex RPAREN (3OXOADPt_ex)
   3-Oxoadipate [extracellular space] <-> 3-Oxoadipate [periplasm]

4. Protocatechuate outher membrane transport (3_4DHBZt2)
   3,4-Dihydroxybenzoate [extracellular space] <-> 3,4-Dihydroxybenzoate [periplasm]

5. 4-Hydroxybenzoate transport (extracellular) (4HBZtex)
   4-Hydroxybenzoate [extracellular space] <-> 4-Hydroxybenzoate [periplasm]

6. 4 Oxopentanoate transport via diffusion (4OXPTNtex)
   4 Oxopentanoate [extracellular space] <-> 4 Oxopentanoate [periplasm]

7. Adenosine transport via diffusion (extracellular to periplasm) (ADNtex)
   Adenosine [extracellular space] <-> Adenosine [periplasm]

8. Benzyl alcohol transport via diffusion (extraorganism to periplasm) (BZALCtex)
   Benzyl alcohol [periplasm] <-> Benzyl alcohol [extracellular space]

9. Co transport via diffusion (extracellular to periplasm) (COt_1)
   Carbon monoxide [extracellular space] <-> Carbon monoxide [periplasm]
   Genes: none (spontaneous)

10. Creatine transport via diffusion  extracellular to periplasm (CREATtex)
   Creatine cytosol [extracellular space] <-> Creatine cytosol [periplasm]

11. Creatinine transport via diffusion  extracellular to periplasm (CRTNtex)
   Creatinine [extracellular space] <-> Creatinine [periplasm]

12. Ferric-dicitrate transport via ton system (extracellular) (FE3DCITtonex)
   Fe(III)dicitrate [extracellular space] + H+ [periplasm] -> Fe(III)dicitrate [periplasm] + H+ [cytosol]

13. Fe-enterobactin transport via ton system (extracellular) (FEENTERtonex)
   Fe-enterobactin [extracellular space] + H+ [periplasm] -> Fe-enterobactin [periplasm] + H+ [cytosol]

14. Glutarate transport via diffusion  extracellular to periplasm (GLUTARtex)
   Glutarate [extracellular space] <-> Glutarate [periplasm]

15. Bicarbonate transport via diffusion (extracellular to periplasm) (HCO3tex)
   Bicarbonate [extracellular space] <-> Bicarbonate [periplasm]

16. MaltoseMaltotriose transport via diffusion (extracellular to periplasm) irreversible (MALTtexi)
   Maltose [extracellular space] -> Maltose [periplasm]

17. R 3 Hydroxy acid transport diffusion C100  extracellular to periplasm (RHA100tex)
   3 hydroxydecanoic acid [periplasm] <-> 3 hydroxydecanoic acid [extracellular space]

18. R 3 Hydroxy acid transport diffusion C101  extracellular to periplasm (RHA101tex)
   3 Hydroxy 4Z decenic acid [periplasm] <-> 3 Hydroxy 4Z decenic acid [extracellular space]

19. R 3 Hydroxy acid transport diffusion C140  extracellularperiplasm (RHA140tex)
   3 Hydroxytetradecanoic acid [periplasm] <-> 3 Hydroxytetradecanoic acid [extracellular space]

20. R 3 Hydroxy acid transport diffusion C80  extracellular to periplasm (RHA80tex)
   3 hydroxyoctanoic acid [periplasm] <-> 3 hydroxyoctanoic acid [extracellular space]

21. Salmochelin S4 Fe III transport via ton system extracellular (SALCHS4FEtonex)
   H+ [periplasm] + Salmochelin-S4-Fe-III [extracellular space] -> H+ [cytosol] + Salmochelin-S4-Fe-III [periplasm]

22. Trinitrotoluene transport via diffusion  extracellular to periplasm  irreversible (TNTtex)
   2 4 6 Trinitrotoluene [extracellular space] -> 2 4 6 Trinitrotoluene [periplasm]

23. Uridine transport via diffusion (extracellular to periplasm) (URItex)
   Uridine [extracellular space] <-> Uridine [periplasm]